modelKMX_PHO (edkerk/pcSecYeastSpecies): Transport (part 8 of 101)
Organism: an organism or community that the file does not name
21476 reactions and 269 genes.
The model file names no subsystems; reactions are grouped by the subsystem or pathway that their identifiers have in BiGG, VMH, KEGG or MetaCyc, so a group may be only a fragment of its pathway.

- KLMA_20129_COP_coated [endoplasmic reticulum] → KLMA 20129 COP coated [cytoplasm]. KLMA_20129_COPII_common_ERGLA_Sec12p_Sar1p_Sec23p_Sec24p_Erv29p COPII formation, no gene assigned.
- H2O [cytoplasm] + GTP [cytoplasm] + KLMA 20129 COP coated [cytoplasm] → H+ [cytoplasm] + phosphate [cytoplasm] + GDP [cytoplasm] + KLMA_20129[Golgi] [Golgi]. KLMA_20129_COPII_common_ERGLA_Ypt1p_Uso1p_bug1p_Bet3p_Bet5p_Trs20p_Trs23p_Trs31p_Trs33p COPII fusion, no gene assigned.
- 3 H2O[endoplasmic reticulum] + KLMA_20151_M9_misf_G1 [endoplasmic reticulum] → 3 D-mannose [endoplasmic reticulum] + KLMA_20151_M9_misf_G2 [endoplasmic reticulum]. KLMA_20151_M9_ER demanosylation_s_ERAD3A_sec_Mns1p_complex, no gene assigned.
- 3 H2O[endoplasmic reticulum] + KLMA_20151_M9_misf_G2 [endoplasmic reticulum] → 3 D-mannose [endoplasmic reticulum] + KLMA_20151_M9_misf_G3 [endoplasmic reticulum]. KLMA_20151_M9_ERNG_FL_NG_Htm1p_Pdi1P complex ER demanosylation, no gene assigned.
- 140 H2O[endoplasmic reticulum] + 140 ATP [endoplasmic reticulum] + KLMA_20151_M9_misf2 [endoplasmic reticulum] → 140 H+[endoplasmic reticulum] + 140 phosphate [endoplasmic reticulum] + 140 ADP [endoplasmic reticulum] + KLMA_20151_M9_misfolding_acc [endoplasmic reticulum]. KLMA 20151 M9 cycle accumulation sec acc kar2p complex, no gene assigned.
- 21 H2O[endoplasmic reticulum] + 21 ATP [endoplasmic reticulum] + KLMA_20193 [endoplasmic reticulum] → 21 H+[endoplasmic reticulum] + 21 phosphate [endoplasmic reticulum] + 21 ADP [endoplasmic reticulum] + KLMA_20193_misf [endoplasmic reticulum]. KLMA 20193 ERAD misfold sec Kar2p complex, no gene assigned.
- 210 H2O[endoplasmic reticulum] + 210 ATP [endoplasmic reticulum] + KLMA_20193_misf2 [endoplasmic reticulum] → 210 H+[endoplasmic reticulum] + 210 phosphate [endoplasmic reticulum] + 210 ADP [endoplasmic reticulum] + KLMA_20193_misfolding_acc [endoplasmic reticulum]. KLMA 20193 cycle accumulation sec acc kar2p complex, no gene assigned.
- H2O[endoplasmic reticulum] + GTP [endoplasmic reticulum] + KLMA_20193 [endoplasmic reticulum] → H+[endoplasmic reticulum] + GDP [endoplasmic reticulum] + phosphate [endoplasmic reticulum] + KLMA_20193_COP_coated [endoplasmic reticulum]. KLMA_20193_COPII_TransM_ERGL1B_sec_Sec12p_Sar1p_Sec23p_Sec24p_Bet1p_Bos1p_complex Pre budding complex forming for soluble proteins, no gene assigned.
- KLMA_20193_COP_coated [endoplasmic reticulum] → KLMA 20193 COP coated [cytoplasm]. KLMA_20193_COPII_common_ERGLA_Sec12p_Sar1p_Sec23p_Sec24p_Erv29p COPII formation, no gene assigned.
- H2O [cytoplasm] + GTP [cytoplasm] + KLMA 20193 COP coated [cytoplasm] → H+ [cytoplasm] + phosphate [cytoplasm] + GDP [cytoplasm] + KLMA_20193[Golgi] [Golgi]. KLMA_20193_COPII_common_ERGLA_Ypt1p_Uso1p_bug1p_Bet3p_Bet5p_Trs20p_Trs23p_Trs31p_Trs33p COPII fusion, no gene assigned.
- 12 H2O[endoplasmic reticulum] + 12 ATP [endoplasmic reticulum] + KLMA_20202 [endoplasmic reticulum] → 12 H+[endoplasmic reticulum] + 12 phosphate [endoplasmic reticulum] + 12 ADP [endoplasmic reticulum] + KLMA_20202_misf [endoplasmic reticulum]. KLMA 20202 ERAD misfold sec Kar2p complex, no gene assigned.
- 120 H2O[endoplasmic reticulum] + 120 ATP [endoplasmic reticulum] + KLMA_20202_misf2 [endoplasmic reticulum] → 120 H+[endoplasmic reticulum] + 120 phosphate [endoplasmic reticulum] + 120 ADP [endoplasmic reticulum] + KLMA_20202_misfolding_acc [endoplasmic reticulum]. KLMA 20202 cycle accumulation sec acc kar2p complex, no gene assigned.
- H2O[endoplasmic reticulum] + GTP [endoplasmic reticulum] + KLMA_20202 [endoplasmic reticulum] → H+[endoplasmic reticulum] + GDP [endoplasmic reticulum] + phosphate [endoplasmic reticulum] + KLMA_20202_COP_coated [endoplasmic reticulum]. KLMA_20202_s_COPII_normal_ERGL1A_sec_Sec12p_Sar1p_Sec23p_Sec24p_Erv29p_Bet1p_Bos1p_complex Pre budding complex forming for soluble proteins, no gene assigned.
- KLMA_20202_COP_coated [endoplasmic reticulum] → KLMA 20202 COP coated [cytoplasm]. KLMA_20202_COPII_common_ERGLA_Sec12p_Sar1p_Sec23p_Sec24p_Erv29p COPII formation, no gene assigned.
- H2O [cytoplasm] + GTP [cytoplasm] + KLMA 20202 COP coated [cytoplasm] → H+ [cytoplasm] + phosphate [cytoplasm] + GDP [cytoplasm] + KLMA_20202[Golgi] [Golgi]. KLMA_20202_COPII_common_ERGLA_Ypt1p_Uso1p_bug1p_Bet3p_Bet5p_Trs20p_Trs23p_Trs31p_Trs33p COPII fusion, no gene assigned.
- 11 H2O[endoplasmic reticulum] + 11 ATP [endoplasmic reticulum] + KLMA_20208 [endoplasmic reticulum] → 11 H+[endoplasmic reticulum] + 11 phosphate [endoplasmic reticulum] + 11 ADP [endoplasmic reticulum] + KLMA_20208_misf [endoplasmic reticulum]. KLMA 20208 ERAD misfold sec Kar2p complex, no gene assigned.
- 110 H2O[endoplasmic reticulum] + 110 ATP [endoplasmic reticulum] + KLMA_20208_misf2 [endoplasmic reticulum] → 110 H+[endoplasmic reticulum] + 110 phosphate [endoplasmic reticulum] + 110 ADP [endoplasmic reticulum] + KLMA_20208_misfolding_acc [endoplasmic reticulum]. KLMA 20208 cycle accumulation sec acc kar2p complex, no gene assigned.
- H2O[endoplasmic reticulum] + GTP [endoplasmic reticulum] + KLMA_20208 [endoplasmic reticulum] → H+[endoplasmic reticulum] + GDP [endoplasmic reticulum] + phosphate [endoplasmic reticulum] + KLMA_20208_COP_coated [endoplasmic reticulum]. KLMA_20208_COPII_TransM_ERGL1B_sec_Sec12p_Sar1p_Sec23p_Sec24p_Bet1p_Bos1p_complex Pre budding complex forming for soluble proteins, no gene assigned.
- KLMA_20208_COP_coated [endoplasmic reticulum] → KLMA 20208 COP coated [cytoplasm]. KLMA_20208_COPII_common_ERGLA_Sec12p_Sar1p_Sec23p_Sec24p_Erv29p COPII formation, no gene assigned.
- H2O [cytoplasm] + GTP [cytoplasm] + KLMA 20208 COP coated [cytoplasm] → H+ [cytoplasm] + phosphate [cytoplasm] + GDP [cytoplasm] + KLMA_20208[Golgi] [Golgi]. KLMA_20208_COPII_common_ERGLA_Ypt1p_Uso1p_bug1p_Bet3p_Bet5p_Trs20p_Trs23p_Trs31p_Trs33p COPII fusion, no gene assigned.
- 2 H2O[endoplasmic reticulum] + KLMA_20221_M9_misf_G1 [endoplasmic reticulum] → 2 D-mannose [endoplasmic reticulum] + KLMA_20221_M9_misf_G2 [endoplasmic reticulum]. KLMA_20221_M9_ER demanosylation_s_ERAD3A_sec_Mns1p_complex, no gene assigned.
- 2 H2O[endoplasmic reticulum] + KLMA_20221_M9_misf_G2 [endoplasmic reticulum] → 2 D-mannose [endoplasmic reticulum] + KLMA_20221_M9_misf_G3 [endoplasmic reticulum]. KLMA_20221_M9_ERNG_FL_NG_Htm1p_Pdi1P complex ER demanosylation, no gene assigned.
- 140 H2O[endoplasmic reticulum] + 140 ATP [endoplasmic reticulum] + KLMA_20221_M9_misf2 [endoplasmic reticulum] → 140 H+[endoplasmic reticulum] + 140 phosphate [endoplasmic reticulum] + 140 ADP [endoplasmic reticulum] + KLMA_20221_M9_misfolding_acc [endoplasmic reticulum]. KLMA 20221 M9 cycle accumulation sec acc kar2p complex, no gene assigned.
- 13 H2O[endoplasmic reticulum] + 13 ATP [endoplasmic reticulum] + KLMA_20258 [endoplasmic reticulum] → 13 H+[endoplasmic reticulum] + 13 phosphate [endoplasmic reticulum] + 13 ADP [endoplasmic reticulum] + KLMA_20258_misf [endoplasmic reticulum]. KLMA 20258 ERAD misfold sec Kar2p complex, no gene assigned.
- 130 H2O[endoplasmic reticulum] + 130 ATP [endoplasmic reticulum] + KLMA_20258_misf2 [endoplasmic reticulum] → 130 H+[endoplasmic reticulum] + 130 phosphate [endoplasmic reticulum] + 130 ADP [endoplasmic reticulum] + KLMA_20258_misfolding_acc [endoplasmic reticulum]. KLMA 20258 cycle accumulation sec acc kar2p complex, no gene assigned.
- H2O[endoplasmic reticulum] + GTP [endoplasmic reticulum] + KLMA_20258 [endoplasmic reticulum] → H+[endoplasmic reticulum] + GDP [endoplasmic reticulum] + phosphate [endoplasmic reticulum] + KLMA_20258_COP_coated [endoplasmic reticulum]. KLMA_20258_COPII_TransM_ERGL1B_sec_Sec12p_Sar1p_Sec23p_Sec24p_Bet1p_Bos1p_complex Pre budding complex forming for soluble proteins, no gene assigned.
- KLMA_20258_COP_coated [endoplasmic reticulum] → KLMA 20258 COP coated [cytoplasm]. KLMA_20258_COPII_common_ERGLA_Sec12p_Sar1p_Sec23p_Sec24p_Erv29p COPII formation, no gene assigned.
- H2O [cytoplasm] + GTP [cytoplasm] + KLMA 20258 COP coated [cytoplasm] → H+ [cytoplasm] + phosphate [cytoplasm] + GDP [cytoplasm] + KLMA_20258[Golgi] [Golgi]. KLMA_20258_COPII_common_ERGLA_Ypt1p_Uso1p_bug1p_Bet3p_Bet5p_Trs20p_Trs23p_Trs31p_Trs33p COPII fusion, no gene assigned.
- 7 H2O[endoplasmic reticulum] + 7 ATP [endoplasmic reticulum] + KLMA_20262 [endoplasmic reticulum] → 7 H+[endoplasmic reticulum] + 7 phosphate [endoplasmic reticulum] + 7 ADP [endoplasmic reticulum] + KLMA_20262_misf [endoplasmic reticulum]. KLMA 20262 ERAD misfold sec Kar2p complex, no gene assigned.
- 70 H2O[endoplasmic reticulum] + 70 ATP [endoplasmic reticulum] + KLMA_20262_misf2 [endoplasmic reticulum] → 70 H+[endoplasmic reticulum] + 70 phosphate [endoplasmic reticulum] + 70 ADP [endoplasmic reticulum] + KLMA_20262_misfolding_acc [endoplasmic reticulum]. KLMA 20262 cycle accumulation sec acc kar2p complex, no gene assigned.
- H2O[endoplasmic reticulum] + GTP [endoplasmic reticulum] + KLMA_20262 [endoplasmic reticulum] → H+[endoplasmic reticulum] + GDP [endoplasmic reticulum] + phosphate [endoplasmic reticulum] + KLMA_20262_COP_coated [endoplasmic reticulum]. KLMA_20262_COPII_TransM_ERGL1B_sec_Sec12p_Sar1p_Sec23p_Sec24p_Bet1p_Bos1p_complex Pre budding complex forming for soluble proteins, no gene assigned.
- KLMA_20262_COP_coated [endoplasmic reticulum] → KLMA 20262 COP coated [cytoplasm]. KLMA_20262_COPII_common_ERGLA_Sec12p_Sar1p_Sec23p_Sec24p_Erv29p COPII formation, no gene assigned.
- H2O [cytoplasm] + GTP [cytoplasm] + KLMA 20262 COP coated [cytoplasm] → H+ [cytoplasm] + phosphate [cytoplasm] + GDP [cytoplasm] + KLMA_20262[Golgi] [Golgi]. KLMA_20262_COPII_common_ERGLA_Ypt1p_Uso1p_bug1p_Bet3p_Bet5p_Trs20p_Trs23p_Trs31p_Trs33p COPII fusion, no gene assigned.
- 3 H2O[endoplasmic reticulum] + KLMA_20272_OG_M1_M9_misf_G1 [endoplasmic reticulum] → 3 D-mannose [endoplasmic reticulum] + KLMA_20272_OG_M1_M9_misf_G2 [endoplasmic reticulum]. KLMA_20272_OG_M1_M9_ER demanosylation_s_ERAD3A_sec_Mns1p_complex, no gene assigned.
- 3 H2O[endoplasmic reticulum] + KLMA_20272_OG_M1_M9_misf_G2 [endoplasmic reticulum] → 3 D-mannose [endoplasmic reticulum] + KLMA_20272_OG_M1_M9_misf_G3 [endoplasmic reticulum]. KLMA_20272_OG_M1_M9_ERNG_FL_NG_Htm1p_Pdi1P complex ER demanosylation, no gene assigned.
- 220 H2O[endoplasmic reticulum] + 220 ATP [endoplasmic reticulum] + KLMA_20272_OG_M1_M9_misf2 [endoplasmic reticulum] → 220 H+[endoplasmic reticulum] + 220 phosphate [endoplasmic reticulum] + 220 ADP [endoplasmic reticulum] + KLMA_20272_OG_M1_M9_misfolding_acc [endoplasmic reticulum]. KLMA 20272 OG M1 M9 cycle accumulation sec acc kar2p complex, no gene assigned.
- H2O[endoplasmic reticulum] + KLMA_20284_M9_misf_G1 [endoplasmic reticulum] → D-mannose [endoplasmic reticulum] + KLMA_20284_M9_misf_G2 [endoplasmic reticulum]. KLMA_20284_M9_ER demanosylation_s_ERAD3A_sec_Mns1p_complex, no gene assigned.
- H2O[endoplasmic reticulum] + KLMA_20284_M9_misf_G2 [endoplasmic reticulum] → D-mannose [endoplasmic reticulum] + KLMA_20284_M9_misf_G3 [endoplasmic reticulum]. KLMA_20284_M9_ERNG_FL_NG_Htm1p_Pdi1P complex ER demanosylation, no gene assigned.
- 140 H2O[endoplasmic reticulum] + 140 ATP [endoplasmic reticulum] + KLMA_20284_M9_misf2 [endoplasmic reticulum] → 140 H+[endoplasmic reticulum] + 140 phosphate [endoplasmic reticulum] + 140 ADP [endoplasmic reticulum] + KLMA_20284_M9_misfolding_acc [endoplasmic reticulum]. KLMA 20284 M9 cycle accumulation sec acc kar2p complex, no gene assigned.
- 9 H2O[endoplasmic reticulum] + 9 ATP [endoplasmic reticulum] + KLMA_20308 [endoplasmic reticulum] → 9 H+[endoplasmic reticulum] + 9 phosphate [endoplasmic reticulum] + 9 ADP [endoplasmic reticulum] + KLMA_20308_misf [endoplasmic reticulum]. KLMA 20308 ERAD misfold sec Kar2p complex, no gene assigned.
- 90 H2O[endoplasmic reticulum] + 90 ATP [endoplasmic reticulum] + KLMA_20308_misf2 [endoplasmic reticulum] → 90 H+[endoplasmic reticulum] + 90 phosphate [endoplasmic reticulum] + 90 ADP [endoplasmic reticulum] + KLMA_20308_misfolding_acc [endoplasmic reticulum]. KLMA 20308 cycle accumulation sec acc kar2p complex, no gene assigned.
- H2O[endoplasmic reticulum] + GTP [endoplasmic reticulum] + KLMA_20308 [endoplasmic reticulum] → H+[endoplasmic reticulum] + GDP [endoplasmic reticulum] + phosphate [endoplasmic reticulum] + KLMA_20308_COP_coated [endoplasmic reticulum]. KLMA_20308_COPII_TransM_ERGL1B_sec_Sec12p_Sar1p_Sec23p_Sec24p_Bet1p_Bos1p_complex Pre budding complex forming for soluble proteins, no gene assigned.
- KLMA_20308_COP_coated [endoplasmic reticulum] → KLMA 20308 COP coated [cytoplasm]. KLMA_20308_COPII_common_ERGLA_Sec12p_Sar1p_Sec23p_Sec24p_Erv29p COPII formation, no gene assigned.
- H2O [cytoplasm] + GTP [cytoplasm] + KLMA 20308 COP coated [cytoplasm] → H+ [cytoplasm] + phosphate [cytoplasm] + GDP [cytoplasm] + KLMA_20308[Golgi] [Golgi]. KLMA_20308_COPII_common_ERGLA_Ypt1p_Uso1p_bug1p_Bet3p_Bet5p_Trs20p_Trs23p_Trs31p_Trs33p COPII fusion, no gene assigned.
- H2O[endoplasmic reticulum] + KLMA_20319_M9_misf_G1 [endoplasmic reticulum] → D-mannose [endoplasmic reticulum] + KLMA_20319_M9_misf_G2 [endoplasmic reticulum]. KLMA_20319_M9_ER demanosylation_s_ERAD3A_sec_Mns1p_complex, no gene assigned.
- H2O[endoplasmic reticulum] + KLMA_20319_M9_misf_G2 [endoplasmic reticulum] → D-mannose [endoplasmic reticulum] + KLMA_20319_M9_misf_G3 [endoplasmic reticulum]. KLMA_20319_M9_ERNG_FL_NG_Htm1p_Pdi1P complex ER demanosylation, no gene assigned.
- 70 H2O[endoplasmic reticulum] + 70 ATP [endoplasmic reticulum] + KLMA_20319_M9_misf2 [endoplasmic reticulum] → 70 H+[endoplasmic reticulum] + 70 phosphate [endoplasmic reticulum] + 70 ADP [endoplasmic reticulum] + KLMA_20319_M9_misfolding_acc [endoplasmic reticulum]. KLMA 20319 M9 cycle accumulation sec acc kar2p complex, no gene assigned.
- 11 H2O[endoplasmic reticulum] + 11 ATP [endoplasmic reticulum] + KLMA_20323 [endoplasmic reticulum] → 11 H+[endoplasmic reticulum] + 11 phosphate [endoplasmic reticulum] + 11 ADP [endoplasmic reticulum] + KLMA_20323_misf [endoplasmic reticulum]. KLMA 20323 ERAD misfold sec Kar2p complex, no gene assigned.
- 110 H2O[endoplasmic reticulum] + 110 ATP [endoplasmic reticulum] + KLMA_20323_misf2 [endoplasmic reticulum] → 110 H+[endoplasmic reticulum] + 110 phosphate [endoplasmic reticulum] + 110 ADP [endoplasmic reticulum] + KLMA_20323_misfolding_acc [endoplasmic reticulum]. KLMA 20323 cycle accumulation sec acc kar2p complex, no gene assigned.
- H2O[endoplasmic reticulum] + GTP [endoplasmic reticulum] + KLMA_20323 [endoplasmic reticulum] → H+[endoplasmic reticulum] + GDP [endoplasmic reticulum] + phosphate [endoplasmic reticulum] + KLMA_20323_COP_coated [endoplasmic reticulum]. KLMA_20323_COPII_TransM_ERGL1B_sec_Sec12p_Sar1p_Sec23p_Sec24p_Bet1p_Bos1p_complex Pre budding complex forming for soluble proteins, no gene assigned.
- KLMA_20323_COP_coated [endoplasmic reticulum] → KLMA 20323 COP coated [cytoplasm]. KLMA_20323_COPII_common_ERGLA_Sec12p_Sar1p_Sec23p_Sec24p_Erv29p COPII formation, no gene assigned.
- H2O [cytoplasm] + GTP [cytoplasm] + KLMA 20323 COP coated [cytoplasm] → H+ [cytoplasm] + phosphate [cytoplasm] + GDP [cytoplasm] + KLMA_20323[Golgi] [Golgi]. KLMA_20323_COPII_common_ERGLA_Ypt1p_Uso1p_bug1p_Bet3p_Bet5p_Trs20p_Trs23p_Trs31p_Trs33p COPII fusion, no gene assigned.
- 6-O-2-O-alpha-D-mannosyl-(1-2)-{alpha-D-mannosyl-2-O-((2-aminoethyl)phosphoryl)-(1-2)-alpha-D-mannosyl-(1-6)-2-O-((2-aminoethyl)phosphoryl)-alpha-D-mannosyl-(1-4)-alpha-D-glucosaminyl}-O-inositol-P-ceramide C (C26) [endoplasmic reticulum] + KLMA_30234 [endoplasmic reticulum] → H2O[endoplasmic reticulum] + KLMA_30234_GPI_G6 [endoplasmic reticulum]. KLMA_30234_GPI_GPI transfer using sugar and lipid dispatched from misfolded GPI protein_GPIR_complex, no gene assigned.
- Glucose(3)Mannose(9)GlucoseNAc(2)-PP-dolichol [endoplasmic reticulum] + KLMA_30234_GPI_G6 [endoplasmic reticulum] → dolichyl phosphate[endoplasmic reticulum] + KLMA_30234_GPI_G6_G3M9 [endoplasmic reticulum]. KLMA_30234_GPI_G6_ERNG_NG_OSTC_complex ER N-glycosylation, no gene assigned.
- H2O[endoplasmic reticulum] + KLMA_30234_GPI_G6_G3M9 [endoplasmic reticulum] → D-glucose[endoplasmic reticulum] + KLMA_30234_GPI_G6_G2M9 [endoplasmic reticulum]. KLMA_30234_GPI_G6_ERNG_FLI_NG_Cwh41p_complex ER Glycan trimming I, no gene assigned.
- H2O[endoplasmic reticulum] + KLMA_30234_GPI_G6_G2M9 [endoplasmic reticulum] → D-glucose[endoplasmic reticulum] + KLMA_30234_GPI_G6_G1M9 [endoplasmic reticulum]. KLMA_30234_GPI_G6_ERNG_FLII_NG_Rot2p_complex ER Glycan trimming II, no gene assigned.
- H2O[endoplasmic reticulum] + KLMA_30234_GPI_G6_G1M9 [endoplasmic reticulum] → D-glucose[endoplasmic reticulum] + KLMA_30234_GPI_G6_M9 [endoplasmic reticulum]. KLMA_30234_GPI_G6_ERNG_FLIII_NG_Rot2p_complex ER Glycan trimming III, no gene assigned.
- H2O[endoplasmic reticulum] + KLMA_30234_GPI_G6_M9 [endoplasmic reticulum] → D-mannose [endoplasmic reticulum] + KLMA_30234_GPI_G6_M8 [endoplasmic reticulum]. KLMA_30234_GPI_G6_ERNG_FLIV_NG_Mns1p_complex ER demanosylation I, no gene assigned.
- H2O[endoplasmic reticulum] + GTP [endoplasmic reticulum] + KLMA_30234_GPI_G6_M8 [endoplasmic reticulum] → H+[endoplasmic reticulum] + GDP [endoplasmic reticulum] + phosphate [endoplasmic reticulum] + KLMA_30234_GPI_G6_M8_GPI_G1_COP [endoplasmic reticulum]. KLMA_30234_GPI_G6_M8_COPII_GPI_ERGL1C_sec_Sec12p_Sar1p_Sec23p_Sec24p_Emp24p_Erp1p_Erp2p_Erv25p_Bos1p_Bet1p_complex Pre budding complex forming for GPI-anchored proteins, no gene assigned.
- KLMA_30234_GPI_G6_M8_GPI_G1_COP [endoplasmic reticulum] → KLMA 30234 GPI G6 M8 GPI G2 COP [cytoplasm]. KLMA_30234_GPI_G6_M8_COPII_GPI_ERGLB_Sec13p_Sec31p_Sec16p_Sed4p_Sec5p_Sec17p COPII formation, no gene assigned.
- H2O [cytoplasm] + GTP [cytoplasm] + KLMA 30234 GPI G6 M8 GPI G2 COP [cytoplasm] → H+ [cytoplasm] + phosphate [cytoplasm] + GDP [cytoplasm] + KLMA 30234 GPI G6 M8[Golgi] [Golgi]. KLMA_30234_GPI_G6_M8_COPII_GPI_ERGLB_Ypt1p_Uso1p_bug1p_Bet3p_Bet5p_Trs20p_Trs23p_Trs31p_Trs33p COPII fusion, no gene assigned.
- 11 H2O[endoplasmic reticulum] + 11 ATP [endoplasmic reticulum] + KLMA_30234_GPI_G6_M9 [endoplasmic reticulum] → 11 H+[endoplasmic reticulum] + 11 phosphate [endoplasmic reticulum] + 11 ADP [endoplasmic reticulum] + KLMA_30234_GPI_G6_M9_misf [endoplasmic reticulum]. KLMA 30234 GPI G6 M9 ERAD misfold sec Kar2p complex, no gene assigned.
- 12 H2O[endoplasmic reticulum] + 12 ATP [endoplasmic reticulum] + KLMA_20326 [endoplasmic reticulum] → 12 H+[endoplasmic reticulum] + 12 phosphate [endoplasmic reticulum] + 12 ADP [endoplasmic reticulum] + KLMA_20326_misf [endoplasmic reticulum]. KLMA 20326 ERAD misfold sec Kar2p complex, no gene assigned.
- 120 H2O[endoplasmic reticulum] + 120 ATP [endoplasmic reticulum] + KLMA_20326_misf2 [endoplasmic reticulum] → 120 H+[endoplasmic reticulum] + 120 phosphate [endoplasmic reticulum] + 120 ADP [endoplasmic reticulum] + KLMA_20326_misfolding_acc [endoplasmic reticulum]. KLMA 20326 cycle accumulation sec acc kar2p complex, no gene assigned.
- H2O[endoplasmic reticulum] + GTP [endoplasmic reticulum] + KLMA_20326 [endoplasmic reticulum] → H+[endoplasmic reticulum] + GDP [endoplasmic reticulum] + phosphate [endoplasmic reticulum] + KLMA_20326_COP_coated [endoplasmic reticulum]. KLMA_20326_COPII_TransM_ERGL1B_sec_Sec12p_Sar1p_Sec23p_Sec24p_Bet1p_Bos1p_complex Pre budding complex forming for soluble proteins, no gene assigned.
- KLMA_20326_COP_coated [endoplasmic reticulum] → KLMA 20326 COP coated [cytoplasm]. KLMA_20326_COPII_common_ERGLA_Sec12p_Sar1p_Sec23p_Sec24p_Erv29p COPII formation, no gene assigned.
- H2O [cytoplasm] + GTP [cytoplasm] + KLMA 20326 COP coated [cytoplasm] → H+ [cytoplasm] + phosphate [cytoplasm] + GDP [cytoplasm] + KLMA_20326[Golgi] [Golgi]. KLMA_20326_COPII_common_ERGLA_Ypt1p_Uso1p_bug1p_Bet3p_Bet5p_Trs20p_Trs23p_Trs31p_Trs33p COPII fusion, no gene assigned.
- 2 H2O[endoplasmic reticulum] + KLMA_20366_M9_misf_G1 [endoplasmic reticulum] → 2 D-mannose [endoplasmic reticulum] + KLMA_20366_M9_misf_G2 [endoplasmic reticulum]. KLMA_20366_M9_ER demanosylation_s_ERAD3A_sec_Mns1p_complex, no gene assigned.
- 2 H2O[endoplasmic reticulum] + KLMA_20366_M9_misf_G2 [endoplasmic reticulum] → 2 D-mannose [endoplasmic reticulum] + KLMA_20366_M9_misf_G3 [endoplasmic reticulum]. KLMA_20366_M9_ERNG_FL_NG_Htm1p_Pdi1P complex ER demanosylation, no gene assigned.
- 130 H2O[endoplasmic reticulum] + 130 ATP [endoplasmic reticulum] + KLMA_20366_M9_misf2 [endoplasmic reticulum] → 130 H+[endoplasmic reticulum] + 130 phosphate [endoplasmic reticulum] + 130 ADP [endoplasmic reticulum] + KLMA_20366_M9_misfolding_acc [endoplasmic reticulum]. KLMA 20366 M9 cycle accumulation sec acc kar2p complex, no gene assigned.
- 8 H2O[endoplasmic reticulum] + 8 ATP [endoplasmic reticulum] + KLMA_20368 [endoplasmic reticulum] → 8 H+[endoplasmic reticulum] + 8 phosphate [endoplasmic reticulum] + 8 ADP [endoplasmic reticulum] + KLMA_20368_misf [endoplasmic reticulum]. KLMA 20368 ERAD misfold sec Kar2p complex, no gene assigned.
- 80 H2O[endoplasmic reticulum] + 80 ATP [endoplasmic reticulum] + KLMA_20368_misf2 [endoplasmic reticulum] → 80 H+[endoplasmic reticulum] + 80 phosphate [endoplasmic reticulum] + 80 ADP [endoplasmic reticulum] + KLMA_20368_misfolding_acc [endoplasmic reticulum]. KLMA 20368 cycle accumulation sec acc kar2p complex, no gene assigned.
- H2O[endoplasmic reticulum] + GTP [endoplasmic reticulum] + KLMA_20368 [endoplasmic reticulum] → H+[endoplasmic reticulum] + GDP [endoplasmic reticulum] + phosphate [endoplasmic reticulum] + KLMA_20368_COP_coated [endoplasmic reticulum]. KLMA_20368_COPII_TransM_ERGL1B_sec_Sec12p_Sar1p_Sec23p_Sec24p_Bet1p_Bos1p_complex Pre budding complex forming for soluble proteins, no gene assigned.
- KLMA_20368_COP_coated [endoplasmic reticulum] → KLMA 20368 COP coated [cytoplasm]. KLMA_20368_COPII_common_ERGLA_Sec12p_Sar1p_Sec23p_Sec24p_Erv29p COPII formation, no gene assigned.
- H2O [cytoplasm] + GTP [cytoplasm] + KLMA 20368 COP coated [cytoplasm] → H+ [cytoplasm] + phosphate [cytoplasm] + GDP [cytoplasm] + KLMA_20368[Golgi] [Golgi]. KLMA_20368_COPII_common_ERGLA_Ypt1p_Uso1p_bug1p_Bet3p_Bet5p_Trs20p_Trs23p_Trs31p_Trs33p COPII fusion, no gene assigned.
- H2O[endoplasmic reticulum] + KLMA_20402_M9_misf_G1 [endoplasmic reticulum] → D-mannose [endoplasmic reticulum] + KLMA_20402_M9_misf_G2 [endoplasmic reticulum]. KLMA_20402_M9_ER demanosylation_s_ERAD3A_sec_Mns1p_complex, no gene assigned.
- H2O[endoplasmic reticulum] + KLMA_20402_M9_misf_G2 [endoplasmic reticulum] → D-mannose [endoplasmic reticulum] + KLMA_20402_M9_misf_G3 [endoplasmic reticulum]. KLMA_20402_M9_ERNG_FL_NG_Htm1p_Pdi1P complex ER demanosylation, no gene assigned.
- 130 H2O[endoplasmic reticulum] + 130 ATP [endoplasmic reticulum] + KLMA_20402_M9_misf2 [endoplasmic reticulum] → 130 H+[endoplasmic reticulum] + 130 phosphate [endoplasmic reticulum] + 130 ADP [endoplasmic reticulum] + KLMA_20402_M9_misfolding_acc [endoplasmic reticulum]. KLMA 20402 M9 cycle accumulation sec acc kar2p complex, no gene assigned.
- 2 H2O[endoplasmic reticulum] + KLMA_20405_M9_misf_G1 [endoplasmic reticulum] → 2 D-mannose [endoplasmic reticulum] + KLMA_20405_M9_misf_G2 [endoplasmic reticulum]. KLMA_20405_M9_ER demanosylation_s_ERAD3A_sec_Mns1p_complex, no gene assigned.
- 2 H2O[endoplasmic reticulum] + KLMA_20405_M9_misf_G2 [endoplasmic reticulum] → 2 D-mannose [endoplasmic reticulum] + KLMA_20405_M9_misf_G3 [endoplasmic reticulum]. KLMA_20405_M9_ERNG_FL_NG_Htm1p_Pdi1P complex ER demanosylation, no gene assigned.
- 110 H2O[endoplasmic reticulum] + 110 ATP [endoplasmic reticulum] + KLMA_20405_M9_misf2 [endoplasmic reticulum] → 110 H+[endoplasmic reticulum] + 110 phosphate [endoplasmic reticulum] + 110 ADP [endoplasmic reticulum] + KLMA_20405_M9_misfolding_acc [endoplasmic reticulum]. KLMA 20405 M9 cycle accumulation sec acc kar2p complex, no gene assigned.
- H2O[endoplasmic reticulum] + KLMA_20423_M9_misf_G1 [endoplasmic reticulum] → D-mannose [endoplasmic reticulum] + KLMA_20423_M9_misf_G2 [endoplasmic reticulum]. KLMA_20423_M9_ER demanosylation_s_ERAD3A_sec_Mns1p_complex, no gene assigned.
- H2O[endoplasmic reticulum] + KLMA_20423_M9_misf_G2 [endoplasmic reticulum] → D-mannose [endoplasmic reticulum] + KLMA_20423_M9_misf_G3 [endoplasmic reticulum]. KLMA_20423_M9_ERNG_FL_NG_Htm1p_Pdi1P complex ER demanosylation, no gene assigned.
- 120 H2O[endoplasmic reticulum] + 120 ATP [endoplasmic reticulum] + KLMA_20423_M9_misf2 [endoplasmic reticulum] → 120 H+[endoplasmic reticulum] + 120 phosphate [endoplasmic reticulum] + 120 ADP [endoplasmic reticulum] + KLMA_20423_M9_misfolding_acc [endoplasmic reticulum]. KLMA 20423 M9 cycle accumulation sec acc kar2p complex, no gene assigned.
- 12 H2O[endoplasmic reticulum] + 12 ATP [endoplasmic reticulum] + KLMA_20424_OG_M1 [endoplasmic reticulum] → 12 H+[endoplasmic reticulum] + 12 phosphate [endoplasmic reticulum] + 12 ADP [endoplasmic reticulum] + KLMA_20424_OG_M1_misf [endoplasmic reticulum]. KLMA 20424 OG M1 ERAD misfold sec Kar2p complex, no gene assigned.
- 120 H2O[endoplasmic reticulum] + 120 ATP [endoplasmic reticulum] + KLMA_20424_OG_M1_misf2 [endoplasmic reticulum] → 120 H+[endoplasmic reticulum] + 120 phosphate [endoplasmic reticulum] + 120 ADP [endoplasmic reticulum] + KLMA_20424_OG_M1_misfolding_acc [endoplasmic reticulum]. KLMA 20424 OG M1 cycle accumulation sec acc kar2p complex, no gene assigned.
- H2O[endoplasmic reticulum] + GTP [endoplasmic reticulum] + KLMA_20424_OG_M1 [endoplasmic reticulum] → H+[endoplasmic reticulum] + GDP [endoplasmic reticulum] + phosphate [endoplasmic reticulum] + KLMA_20424_OG_M1_COP_coated [endoplasmic reticulum]. KLMA_20424_OG_M1_COPII_TransM_ERGL1B_sec_Sec12p_Sar1p_Sec23p_Sec24p_Bet1p_Bos1p_complex Pre budding complex forming for soluble proteins, no gene assigned.
- KLMA_20424_OG_M1_COP_coated [endoplasmic reticulum] → KLMA 20424 OG M1 COP coated [cytoplasm]. KLMA_20424_OG_M1_COPII_common_ERGLA_Sec12p_Sar1p_Sec23p_Sec24p_Erv29p COPII formation, no gene assigned.
- H2O [cytoplasm] + GTP [cytoplasm] + KLMA 20424 OG M1 COP coated [cytoplasm] → H+ [cytoplasm] + phosphate [cytoplasm] + GDP [cytoplasm] + KLMA 20424 OG M1[Golgi] [Golgi]. KLMA_20424_OG_M1_COPII_common_ERGLA_Ypt1p_Uso1p_bug1p_Bet3p_Bet5p_Trs20p_Trs23p_Trs31p_Trs33p COPII fusion, no gene assigned.
- 9 H2O[endoplasmic reticulum] + 9 ATP [endoplasmic reticulum] + KLMA_20433 [endoplasmic reticulum] → 9 H+[endoplasmic reticulum] + 9 phosphate [endoplasmic reticulum] + 9 ADP [endoplasmic reticulum] + KLMA_20433_misf [endoplasmic reticulum]. KLMA 20433 ERAD misfold sec Kar2p complex, no gene assigned.
- 90 H2O[endoplasmic reticulum] + 90 ATP [endoplasmic reticulum] + KLMA_20433_misf2 [endoplasmic reticulum] → 90 H+[endoplasmic reticulum] + 90 phosphate [endoplasmic reticulum] + 90 ADP [endoplasmic reticulum] + KLMA_20433_misfolding_acc [endoplasmic reticulum]. KLMA 20433 cycle accumulation sec acc kar2p complex, no gene assigned.
- H2O[endoplasmic reticulum] + GTP [endoplasmic reticulum] + KLMA_20433 [endoplasmic reticulum] → H+[endoplasmic reticulum] + GDP [endoplasmic reticulum] + phosphate [endoplasmic reticulum] + KLMA_20433_COP_coated [endoplasmic reticulum]. KLMA_20433_COPII_TransM_ERGL1B_sec_Sec12p_Sar1p_Sec23p_Sec24p_Bet1p_Bos1p_complex Pre budding complex forming for soluble proteins, no gene assigned.
- KLMA_20433_COP_coated [endoplasmic reticulum] → KLMA 20433 COP coated [cytoplasm]. KLMA_20433_COPII_common_ERGLA_Sec12p_Sar1p_Sec23p_Sec24p_Erv29p COPII formation, no gene assigned.
- H2O [cytoplasm] + GTP [cytoplasm] + KLMA 20433 COP coated [cytoplasm] → H+ [cytoplasm] + phosphate [cytoplasm] + GDP [cytoplasm] + KLMA_20433[Golgi] [Golgi]. KLMA_20433_COPII_common_ERGLA_Ypt1p_Uso1p_bug1p_Bet3p_Bet5p_Trs20p_Trs23p_Trs31p_Trs33p COPII fusion, no gene assigned.
- 15 H2O[endoplasmic reticulum] + 15 ATP [endoplasmic reticulum] + KLMA_20462 [endoplasmic reticulum] → 15 H+[endoplasmic reticulum] + 15 phosphate [endoplasmic reticulum] + 15 ADP [endoplasmic reticulum] + KLMA_20462_misf [endoplasmic reticulum]. KLMA 20462 ERAD misfold sec Kar2p complex, no gene assigned.
- 150 H2O[endoplasmic reticulum] + 150 ATP [endoplasmic reticulum] + KLMA_20462_misf2 [endoplasmic reticulum] → 150 H+[endoplasmic reticulum] + 150 phosphate [endoplasmic reticulum] + 150 ADP [endoplasmic reticulum] + KLMA_20462_misfolding_acc [endoplasmic reticulum]. KLMA 20462 cycle accumulation sec acc kar2p complex, no gene assigned.
- H2O[endoplasmic reticulum] + GTP [endoplasmic reticulum] + KLMA_20462 [endoplasmic reticulum] → H+[endoplasmic reticulum] + GDP [endoplasmic reticulum] + phosphate [endoplasmic reticulum] + KLMA_20462_COP_coated [endoplasmic reticulum]. KLMA_20462_COPII_TransM_ERGL1B_sec_Sec12p_Sar1p_Sec23p_Sec24p_Bet1p_Bos1p_complex Pre budding complex forming for soluble proteins, no gene assigned.
- KLMA_20462_COP_coated [endoplasmic reticulum] → KLMA 20462 COP coated [cytoplasm]. KLMA_20462_COPII_common_ERGLA_Sec12p_Sar1p_Sec23p_Sec24p_Erv29p COPII formation, no gene assigned.
- H2O [cytoplasm] + GTP [cytoplasm] + KLMA 20462 COP coated [cytoplasm] → H+ [cytoplasm] + phosphate [cytoplasm] + GDP [cytoplasm] + KLMA_20462[Golgi] [Golgi]. KLMA_20462_COPII_common_ERGLA_Ypt1p_Uso1p_bug1p_Bet3p_Bet5p_Trs20p_Trs23p_Trs31p_Trs33p COPII fusion, no gene assigned.
- 3 H2O[endoplasmic reticulum] + KLMA_20468_OG_M1_M9_misf_G1 [endoplasmic reticulum] → 3 D-mannose [endoplasmic reticulum] + KLMA_20468_OG_M1_M9_misf_G2 [endoplasmic reticulum]. KLMA_20468_OG_M1_M9_ER demanosylation_s_ERAD3A_sec_Mns1p_complex, no gene assigned.
- 3 H2O[endoplasmic reticulum] + KLMA_20468_OG_M1_M9_misf_G2 [endoplasmic reticulum] → 3 D-mannose [endoplasmic reticulum] + KLMA_20468_OG_M1_M9_misf_G3 [endoplasmic reticulum]. KLMA_20468_OG_M1_M9_ERNG_FL_NG_Htm1p_Pdi1P complex ER demanosylation, no gene assigned.
- 70 H2O[endoplasmic reticulum] + 70 ATP [endoplasmic reticulum] + KLMA_20468_OG_M1_M9_misf2 [endoplasmic reticulum] → 70 H+[endoplasmic reticulum] + 70 phosphate [endoplasmic reticulum] + 70 ADP [endoplasmic reticulum] + KLMA_20468_OG_M1_M9_misfolding_acc [endoplasmic reticulum]. KLMA 20468 OG M1 M9 cycle accumulation sec acc kar2p complex, no gene assigned.
- 7 H2O[endoplasmic reticulum] + KLMA_20471_OG_M1_M9_misf_G1 [endoplasmic reticulum] → 7 D-mannose [endoplasmic reticulum] + KLMA_20471_OG_M1_M9_misf_G2 [endoplasmic reticulum]. KLMA_20471_OG_M1_M9_ER demanosylation_s_ERAD3A_sec_Mns1p_complex, no gene assigned.
- 7 H2O[endoplasmic reticulum] + KLMA_20471_OG_M1_M9_misf_G2 [endoplasmic reticulum] → 7 D-mannose [endoplasmic reticulum] + KLMA_20471_OG_M1_M9_misf_G3 [endoplasmic reticulum]. KLMA_20471_OG_M1_M9_ERNG_FL_NG_Htm1p_Pdi1P complex ER demanosylation, no gene assigned.
- 260 H2O[endoplasmic reticulum] + 260 ATP [endoplasmic reticulum] + KLMA_20471_OG_M1_M9_misf2 [endoplasmic reticulum] → 260 H+[endoplasmic reticulum] + 260 phosphate [endoplasmic reticulum] + 260 ADP [endoplasmic reticulum] + KLMA_20471_OG_M1_M9_misfolding_acc [endoplasmic reticulum]. KLMA 20471 OG M1 M9 cycle accumulation sec acc kar2p complex, no gene assigned.
- H2O[endoplasmic reticulum] + KLMA_20485_M9_misf_G1 [endoplasmic reticulum] → D-mannose [endoplasmic reticulum] + KLMA_20485_M9_misf_G2 [endoplasmic reticulum]. KLMA_20485_M9_ER demanosylation_s_ERAD3A_sec_Mns1p_complex, no gene assigned.
- H2O[endoplasmic reticulum] + KLMA_20485_M9_misf_G2 [endoplasmic reticulum] → D-mannose [endoplasmic reticulum] + KLMA_20485_M9_misf_G3 [endoplasmic reticulum]. KLMA_20485_M9_ERNG_FL_NG_Htm1p_Pdi1P complex ER demanosylation, no gene assigned.
- 70 H2O[endoplasmic reticulum] + 70 ATP [endoplasmic reticulum] + KLMA_20485_M9_misf2 [endoplasmic reticulum] → 70 H+[endoplasmic reticulum] + 70 phosphate [endoplasmic reticulum] + 70 ADP [endoplasmic reticulum] + KLMA_20485_M9_misfolding_acc [endoplasmic reticulum]. KLMA 20485 M9 cycle accumulation sec acc kar2p complex, no gene assigned.
- H2O[endoplasmic reticulum] + KLMA_20490_G3M9 [endoplasmic reticulum] → D-glucose[endoplasmic reticulum] + KLMA_20490_G2M9 [endoplasmic reticulum]. KLMA_20490_ERNG_FLI_NG_Cwh41p_complex ER Glycan trimming I, no gene assigned.
- H2O[endoplasmic reticulum] + KLMA_20490_G2M9 [endoplasmic reticulum] → D-glucose[endoplasmic reticulum] + KLMA_20490_G1M9 [endoplasmic reticulum]. KLMA_20490_ERNG_FLII_NG_Rot2p_complex ER Glycan trimming II, no gene assigned.
- H2O[endoplasmic reticulum] + KLMA_20490_G1M9 [endoplasmic reticulum] → D-glucose[endoplasmic reticulum] + KLMA_20490_M9 [endoplasmic reticulum]. KLMA_20490_ERNG_FLIII_NG_Rot2p_complex ER Glycan trimming III, no gene assigned.
- H2O[endoplasmic reticulum] + KLMA_20490_M9 [endoplasmic reticulum] → D-mannose [endoplasmic reticulum] + KLMA_20490_M8 [endoplasmic reticulum]. KLMA_20490_ERNG_FLIV_NG_Mns1p_complex ER demanosylation I, no gene assigned.
- H2O[endoplasmic reticulum] + GTP [endoplasmic reticulum] + KLMA_20490_M8 [endoplasmic reticulum] → H+[endoplasmic reticulum] + GDP [endoplasmic reticulum] + phosphate [endoplasmic reticulum] + KLMA_20490_M8_COP_coated [endoplasmic reticulum]. KLMA_20490_M8_COPII_TransM_ERGL1B_sec_Sec12p_Sar1p_Sec23p_Sec24p_Bet1p_Bos1p_complex Pre budding complex forming for soluble proteins, no gene assigned.
- KLMA_20490_M8_COP_coated [endoplasmic reticulum] → KLMA 20490 M8 COP coated [cytoplasm]. KLMA_20490_M8_COPII_common_ERGLA_Sec12p_Sar1p_Sec23p_Sec24p_Erv29p COPII formation, no gene assigned.
- H2O [cytoplasm] + GTP [cytoplasm] + KLMA 20490 M8 COP coated [cytoplasm] → H+ [cytoplasm] + phosphate [cytoplasm] + GDP [cytoplasm] + KLMA 20490 M8[Golgi] [Golgi]. KLMA_20490_M8_COPII_common_ERGLA_Ypt1p_Uso1p_bug1p_Bet3p_Bet5p_Trs20p_Trs23p_Trs31p_Trs33p COPII fusion, no gene assigned.
- 14 H2O[endoplasmic reticulum] + 14 ATP [endoplasmic reticulum] + KLMA_20490_M9 [endoplasmic reticulum] → 14 H+[endoplasmic reticulum] + 14 phosphate [endoplasmic reticulum] + 14 ADP [endoplasmic reticulum] + KLMA_20490_M9_misf [endoplasmic reticulum]. KLMA 20490 M9 ERAD misfold sec Kar2p complex, no gene assigned.
- H2O[endoplasmic reticulum] + KLMA_20490_M9_misf_G1 [endoplasmic reticulum] → D-mannose [endoplasmic reticulum] + KLMA_20490_M9_misf_G2 [endoplasmic reticulum]. KLMA_20490_M9_ER demanosylation_s_ERAD3A_sec_Mns1p_complex, no gene assigned.
- H2O[endoplasmic reticulum] + KLMA_20490_M9_misf_G2 [endoplasmic reticulum] → D-mannose [endoplasmic reticulum] + KLMA_20490_M9_misf_G3 [endoplasmic reticulum]. KLMA_20490_M9_ERNG_FL_NG_Htm1p_Pdi1P complex ER demanosylation, no gene assigned.
- 140 H2O[endoplasmic reticulum] + 140 ATP [endoplasmic reticulum] + KLMA_20490_M9_misf2 [endoplasmic reticulum] → 140 H+[endoplasmic reticulum] + 140 phosphate [endoplasmic reticulum] + 140 ADP [endoplasmic reticulum] + KLMA_20490_M9_misfolding_acc [endoplasmic reticulum]. KLMA 20490 M9 cycle accumulation sec acc kar2p complex, no gene assigned.
- 26 H2O[endoplasmic reticulum] + 26 ATP [endoplasmic reticulum] + KLMA_20505 [endoplasmic reticulum] → 26 H+[endoplasmic reticulum] + 26 phosphate [endoplasmic reticulum] + 26 ADP [endoplasmic reticulum] + KLMA_20505_misf [endoplasmic reticulum]. KLMA 20505 ERAD misfold sec Kar2p complex, no gene assigned.
- 260 H2O[endoplasmic reticulum] + 260 ATP [endoplasmic reticulum] + KLMA_20505_misf2 [endoplasmic reticulum] → 260 H+[endoplasmic reticulum] + 260 phosphate [endoplasmic reticulum] + 260 ADP [endoplasmic reticulum] + KLMA_20505_misfolding_acc [endoplasmic reticulum]. KLMA 20505 cycle accumulation sec acc kar2p complex, no gene assigned.
- H2O[endoplasmic reticulum] + GTP [endoplasmic reticulum] + KLMA_20505 [endoplasmic reticulum] → H+[endoplasmic reticulum] + GDP [endoplasmic reticulum] + phosphate [endoplasmic reticulum] + KLMA_20505_COP_coated [endoplasmic reticulum]. KLMA_20505_COPII_TransM_ERGL1B_sec_Sec12p_Sar1p_Sec23p_Sec24p_Bet1p_Bos1p_complex Pre budding complex forming for soluble proteins, no gene assigned.
- KLMA_20505_COP_coated [endoplasmic reticulum] → KLMA 20505 COP coated [cytoplasm]. KLMA_20505_COPII_common_ERGLA_Sec12p_Sar1p_Sec23p_Sec24p_Erv29p COPII formation, no gene assigned.
- H2O [cytoplasm] + GTP [cytoplasm] + KLMA 20505 COP coated [cytoplasm] → H+ [cytoplasm] + phosphate [cytoplasm] + GDP [cytoplasm] + KLMA_20505[Golgi] [Golgi]. KLMA_20505_COPII_common_ERGLA_Ypt1p_Uso1p_bug1p_Bet3p_Bet5p_Trs20p_Trs23p_Trs31p_Trs33p COPII fusion, no gene assigned.
- 15 H2O[endoplasmic reticulum] + 15 ATP [endoplasmic reticulum] + KLMA_20544 [endoplasmic reticulum] → 15 H+[endoplasmic reticulum] + 15 phosphate [endoplasmic reticulum] + 15 ADP [endoplasmic reticulum] + KLMA_20544_misf [endoplasmic reticulum]. KLMA 20544 ERAD misfold sec Kar2p complex, no gene assigned.
- 6-O-2-O-alpha-D-mannosyl-(1-2)-{alpha-D-mannosyl-2-O-((2-aminoethyl)phosphoryl)-(1-2)-alpha-D-mannosyl-(1-6)-2-O-((2-aminoethyl)phosphoryl)-alpha-D-mannosyl-(1-4)-alpha-D-glucosaminyl}-O-inositol-P-ceramide C (C26) [endoplasmic reticulum] + KLMA_30485 [endoplasmic reticulum] → H2O[endoplasmic reticulum] + KLMA_30485_GPI_G6 [endoplasmic reticulum]. KLMA_30485_GPI_GPI transfer using sugar and lipid dispatched from misfolded GPI protein_GPIR_complex, no gene assigned.
- dolichyl D-mannosyl phosphate [endoplasmic reticulum] + KLMA_30485_GPI_G6 [endoplasmic reticulum] → dolichyl phosphate[endoplasmic reticulum] + KLMA_30485_GPI_G6_OG_M1 [endoplasmic reticulum]. KLMA_30485_GPI_G6_OG_EROG_Pmt2p_Pmt5p_Pmt1p_Pmt6p_Pmt4p_Pmt3p_complex ER O-glycosylation, no gene assigned.
- 3 Glucose(3)Mannose(9)GlucoseNAc(2)-PP-dolichol [endoplasmic reticulum] + KLMA_30485_GPI_G6_OG_M1 [endoplasmic reticulum] → 3 dolichyl phosphate[endoplasmic reticulum] + KLMA_30485_GPI_G6_OG_M1_G3M9 [endoplasmic reticulum]. KLMA_30485_GPI_G6_OG_M1_ERNG_NG_OSTC_complex ER N-glycosylation, no gene assigned.
- 3 H2O[endoplasmic reticulum] + KLMA_30485_GPI_G6_OG_M1_G3M9 [endoplasmic reticulum] → 3 D-glucose[endoplasmic reticulum] + KLMA_30485_GPI_G6_OG_M1_G2M9 [endoplasmic reticulum]. KLMA_30485_GPI_G6_OG_M1_ERNG_FLI_NG_Cwh41p_complex ER Glycan trimming I, no gene assigned.